Cardiolipin Biosynthesis CL(a-13:0/i-20:0/a-15:0/i-21:0) (SMP0047887, PW048793)

Organism: Homo sapiens
Category: Disease

Description:
Cardiolipin (CL) is an important component of the inner mitochondrial membrane where it constitutes about 20% of the total lipid composition. It is essential for the optimal function of numerous enzymes that are involved in mitochondrial energy metabolism. (Wikipedia) Cardiolipin biosynthesis occurs mainly in the mitochondria, but there also exists an alternative synthesis route for CDP-diacylglycerol that takes place in the endoplasmic reticulum. This second route may supplement this pathway. All membrane-localized enzymes are coloured dark green in the image. First, dihydroxyacetone phosphate (or glycerone phosphate) from glycolysis is used by the cytosolic enzyme glycerol-3-phosphate dehydrogenase [NAD(+)] to synthesize sn-glycerol 3-phosphate. Second, the mitochondrial outer membrane enzyme glycerol-3-phosphate acyltransferase esterifies an acyl-group to the sn-1 position of sn-glycerol 3-phosphate to form 1-acyl-sn-glycerol 3-phosphate (lysophosphatidic acid or LPA). Third, the enzyme 1-acyl-sn-glycerol-3-phosphate acyltransferase converts LPA into phosphatidic acid (PA or 1,2-diacyl-sn-glycerol 3-phosphate) by esterifying an acyl-group to the sn-2 position of the glycerol backbone. PA is then transferred to the inner mitochondrial membrane to continue cardiolipin synthesis. Fourth, magnesium-dependent phosphatidate cytidylyltransferase catalyzes the conversion of PA into CDP-diacylglycerol. Fifth, CDP-diacylglycerol--glycerol-3-phosphate 3-phosphatidyltransferase synthesizes phosphatidylglycerophosphate (PGP). Sixth, phosphatidylglycerophosphatase and protein-tyrosine phosphatase dephosphorylates PGP to form phosphatidylglycerol (PG). Last, cardiolipin synthase catalyzes the synthesis of cardiolipin by transferring a phosphatidyl group from a second CDP-diacylglycerol to PG. It requires a divalent metal cation cofactor. Newly synthesized cardiolipins undergo remodeling, a process carried out by the enzyme tafazzin. A mutated tafazzin gene disrupts this post-synthetic remodeling and causes Barth syndrome (BTHS), an X-linked human disease (PMID: 16973164). BTHS patients seem to lack acyl specificity and consequently, many potential cardiolipin species can exist (PMID: 16226238).

Reactions and transport:
1. NADH + Dihydroxyacetone phosphate + Hydrogen Ion => NAD + Glycerol 3-phosphate; enzyme: Glycerol-3-phosphate dehydrogenase [NAD(+)], cytoplasmic (GPD1)
2. Anteisotridecanoyl-CoA + Glycerol 3-phosphate => Coenzyme A + LPA(a-13:0/0:0); enzyme: Glycerol-3-phosphate acyltransferase 1, mitochondrial (GPAM)
3. LPA(a-13:0/0:0) + Isoeicosanoyl-CoA => Coenzyme A + PA(a-13:0/i-20:0); enzyme: 1-acyl-sn-glycerol-3-phosphate acyltransferase epsilon (AGPAT5)
4. Cytidine triphosphate + PA(a-13:0/i-20:0) => CDP-DG(a-13:0/i-20:0) + Pyrophosphate; enzyme: Phosphatidate cytidylyltransferase 2 (CDS2); EC 2.7.7.41
5. CDP-DG(a-13:0/i-20:0) + Glycerol 3-phosphate => Cytidine monophosphate + PGP(a-13:0/i-20:0); enzyme: CDP-diacylglycerol--glycerol-3-phosphate 3-phosphatidyltransferase, mitochondrial (PGS1); EC 2.7.8.5
6. Water + PGP(a-13:0/i-20:0) => PG(a-13:0/i-20:0) + Phosphate; enzyme: Phosphatidylglycerophosphatase and protein-tyrosine phosphatase 1 (PTPMT1)
7. CDP-DG(a-15:0/i-21:0) + PG(a-13:0/i-20:0) => Cytidine monophosphate + CL(a-13:0/i-20:0/a-15:0/i-21:0); enzyme: Cardiolipin synthase (CRLS1)

Linked pathways:
Glycolysis via Dihydroxyacetone phosphate

Proteins:
Phosphatidate cytidylyltransferase 2 (CDS2, O95674); Cardiolipin synthase (CRLS1, Q9UJA2); CDP-diacylglycerol--glycerol-3-phosphate 3-phosphatidyltransferase, mitochondrial (PGS1, Q32NB8); Glycerol-3-phosphate acyltransferase 1, mitochondrial (GPAM, Q9HCL2); Glycerol-3-phosphate dehydrogenase [NAD(+)], cytoplasmic (GPD1, P21695); Phosphatidylglycerophosphatase and protein-tyrosine phosphatase 1 (PTPMT1, Q8WUK0); 1-acyl-sn-glycerol-3-phosphate acyltransferase epsilon (AGPAT5, Q9NUQ2)

Metabolites:
Anteisotridecanoyl-CoA; CDP-DG(a-13:0/i-20:0); CDP-DG(a-15:0/i-21:0); CL(a-13:0/i-20:0/a-15:0/i-21:0); Coenzyme A; Cytidine monophosphate; Cytidine triphosphate; Dihydroxyacetone phosphate; Glycerol 3-phosphate; Hydrogen Ion; Isoeicosanoyl-CoA; LPA(a-13:0/0:0); NAD; NADH; PA(a-13:0/i-20:0); PG(a-13:0/i-20:0); PGP(a-13:0/i-20:0); Phosphate; Pyrophosphate; Water

References:
PMID 16678169, PMID 21173190, PMID 22409430, PMID 18238778, PMID 16460752, PMID 24549054, PMID 7772607, PMID 14702039, PMID 17974005